SRR9220650.asm1 (Gibbons-Lab/2021_microbiome_course_data): Aromatic Acid Breakdown
Organism: an organism or community that the file does not name
5 reactions and 10 genes.
The model file names no subsystems; reactions are grouped by the subsystem or pathway that their identifiers have in BiGG, VMH, KEGG or MetaCyc, so a group may be only a fragment of its pathway.

- 3 Hydroxyphenylacetic acid C8H8O3 [periplasm] + H+ [periplasm] => 3 Hydroxyphenylacetic acid C8H8O3 [cytosol] + H+ [cytosol]. HPA permease, encoded by k141_113_209 or k141_79_14.
- 3 Hydroxyphenylacetic acid C8H8O3 + H+ + NADH + O2 => 3-4-Dihydroxyphenylacetate + H2O + NAD+ in the cytosol. HPA monooxygenase (EC 1.14.13.3, 1.14.14.9), encoded by k141_77_177.
- 4-Hydroxyphenylacetaldehyde + H2O + NAD+ <=> 4-Hydroxyphenylacetate + 2 H+ + NADH in the cytosol. Aldehyde dehydrogenase  4 hydroxyphenylacetaldehyde  NAD (EC 1.2.1.53), encoded by k141_105_172 or k141_79_195.
- 5-Carboxy-2-oxohept-3-enedioate + H+ => 2-Hydroxyhepta-2-4-dienedioate + CO2 in the cytosol. OPET decarboxylase, encoded by k141_77_378.
- Phenylacetic acid [extracellular space] <=> Phenylacetic acid [periplasm]. Phenylacetic acid transport via outer membrane porin, encoded by k141_105_224 or k141_141_18 or k141_77_59 or k141_77_659.